# De Novo Triacylglycerol Biosynthesis TG(20:3(5Z,8Z,11Z)/20:2(11Z,14Z)/18:3(6Z,9Z,12Z)) (SMP0160461)

Organism: Bos taurus
Category: Metabolite Pathway / Metabolic
Propagated by homology from SMP0034885

## Description
A triglyceride (TG, triacylglycerol, TAG, or triacylglyceride) is an ester derived from glycerol and three fatty acids. Triglycerides are the main constituents of body fat in humans and other animals, as well as vegetable fat. They are also present in the blood to enable the bidirectional transference of adipose fat and blood glucose from the liver, and are a major component of human skin oils. (Wikipedia) De novo biosynthesis of triglycerides is also known as the phosphatidic acid pathway, and it is mainly associated with the liver and adipose tissue. All membrane-localized enzymes are coloured dark green in the image. First, dihydroxyacetone phosphate (or glycerone phosphate) from glycolysis is used by the cytosolic enzyme glycerol-3-phosphate dehydrogenase [NAD(+)] to synthesize sn-glycerol 3-phosphate. Second, the mitochondrial outer membrane enzyme glycerol-3-phosphate acyltransferase esterifies an acyl-group to the sn-1 position of sn-glycerol 3-phosphate to form 1-acyl-sn-glycerol 3-phosphate (lysophosphatidic acid or LPA). The next three steps are localized to the endoplasmic reticulum membrane. The enzyme 1-acyl-sn-glycerol-3-phosphate acyltransferase converts LPA into phosphatidic acid (1,2-diacyl-sn-glycerol 3-phosphate) by esterifying an acyl-group to the sn-2 position of the glycerol backbone. Next, magnesium-dependent phosphatidate phosphatase catalyzes the conversion of phosphatidic acid into diacylglycerol. Last, the enzyme diacylglycerol O-acyltransferase synthesizes triacylglycerol from diacylglycerol and a fatty acyl-CoA.

## Reactions among these elements
1. Dihydroxyacetone phosphate + NADH => Glycerol 3-phosphate + NAD; enzyme: Glycerol-3-phosphate dehydrogenase [NAD(+)], cytoplasmic (GPD1)
2. Meadoyl-CoA + Glycerol 3-phosphate => Coenzyme A + LysoPA(20:3(5Z,8Z,11Z)/0:0); enzyme: Glycerol-3-phosphate acyltransferase (GNPAT)
3. LysoPA(20:3(5Z,8Z,11Z)/0:0) + Eicosadienoyl-CoA => Coenzyme A + PA(20:3(5Z,8Z,11Z)/20:2(11Z,14Z)); enzyme: 1-Acyl-sn-glycerol-3-phosphate acyltransferase
4. PA(20:3(5Z,8Z,11Z)/20:2(11Z,14Z)) + Water => DG(20:3(5Z,8Z,11Z)/20:2(11Z,14Z)/0:0) + Phosphate; enzyme: Phosphatidate phosphatase
5. DG(20:3(5Z,8Z,11Z)/20:2(11Z,14Z)/0:0) + γ-Linolenoyl-CoA => TG(20:3(5Z,8Z,11Z)/20:2(11Z,14Z)/18:3(6Z,9Z,12Z)) + Coenzyme A; enzyme: Diacylglycerol O-acyltransferase

## Proteins
Glycerol-3-phosphate dehydrogenase [NAD(+)], cytoplasmic (GPD1, Q5EA88)

## Metabolites
Coenzyme A; DG(20:3(5Z,8Z,11Z)/20:2(11Z,14Z)/0:0); Dihydroxyacetone phosphate; Eicosadienoyl-CoA; Glycerol 3-phosphate; Hydrogen Ion; LysoPA(20:3(5Z,8Z,11Z)/0:0); Meadoyl-CoA; NAD; NADH; PA(20:3(5Z,8Z,11Z)/20:2(11Z,14Z)); Phosphate; TG(20:3(5Z,8Z,11Z)/20:2(11Z,14Z)/18:3(6Z,9Z,12Z)); Water; γ-Linolenoyl-CoA

## References
PMID 16305752, PMID 16276094, PMID 11860120, PMID 19393038, PMID 11827942, PMID 12077321